Phenylobacterium-zucineum (paromita98/RECONSTRUCTION-OF-GENOME-SCALE-METABOLIC-MODEL): adenosine nucleotides degradation I
Organism: Phenylobacterium zucineum
32 reactions and 2 genes.

reaction | equation | compartment | EC | gene rule | PMID
rxn00130_c0: AMP aminohydrolase | H+ + H2O + AMP -> NH3 + IMP | cytosol | 3.5.4.17, 3.5.4.6 | - | -
rxn00831_c0: Inosine 5'-monophosphate phosphohydrolase | H2O + IMP -> Phosphate + Inosine | cytosol | 3.1.3.5 | - | -
rxn01299_c0: Inosine ribohydrolase | H2O + Inosine -> D-Ribose + HYXN | cytosol | 3.2.2.1 | - | -
rxn01545_c0: Xanthosine ribohydrolase | H2O + Xanthosine <-> D-Ribose + XAN | cytosol | 3.2.2.1 | - | -
rxn01683_c0: N-D-ribosylpurine ribohydrolase | H2O + Nebularine <-> D-Ribose + Purine | cytosol | 3.2.2.1 | - | -
rxn15319_c0: N-D-ribosylpurine ribohydrolase | H2O + Nebularine <-> Purine + beta-D-Ribofuranose | cytosol | 3.2.2.1 | - | -
rxn15162_c0: Adenosine ribohydrolase | H2O + Adenosine <-> Adenine + beta-D-Ribofuranose | cytosol | 3.2.2.1 | - | -
rxn15229_c0: Guanosine ribohydrolase | H2O + Guanosine <-> Guanine + beta-D-Ribofuranose | cytosol | 3.2.2.1 | - | -
rxn15248_c0: Inosine ribohydrolase | H2O + Inosine <-> HYXN + beta-D-Ribofuranose | cytosol | 3.2.2.1 | - | -
rxn01297_c0: hypoxanthine:NAD+ oxidoreductase | H2O + NAD + HYXN <-> H+ + NADH + XAN | cytosol | 1.17.1.4, 1.1.1.204 | NC_011144_1_810908_813076 | -
rxn01522_c0: xanthine:NAD+ oxidoreductase | H2O + NAD + XAN <-> H+ + NADH + Urate | cytosol | 1.17.1.4, 1.1.1.204 | NC_011144_1_810908_813076 | -
rxn15307_c0: Xanthosine ribohydrolase | H2O + Xanthosine <-> XAN + beta-D-Ribofuranose | cytosol | 3.2.2.1 | - | -
rxn00834_c0: IMP:NAD+ oxidoreductase | H2O + NAD + IMP <-> H+ + NADH + XMP | cytosol | 1.1.1.205, 1.2.1.14 | NC_011144_1_1603178_1604617 | -
rxn01961_c0: Xanthosine 5'-phosphate phosphohydrolase | H2O + XMP -> Phosphate + Xanthosine | cytosol | 3.1.3.5 | - | -
rxn00132_c0: Adenosine 5'-monophosphate phosphohydrolase | H2O + AMP -> Phosphate + Adenosine | cytosol | 3.1.3.5 | - | -
rxn00927_c0: Adenosine ribohydrolase | H2O + Adenosine -> Adenine + D-Ribose | cytosol | 3.2.2.1 | - | -
rxn00363_c0: Cytidine-5'-monophosphate phosphohydrolase | H2O + CMP -> Phosphate + Cytidine | cytosol | 3.1.3.5 | - | -
rxn00708_c0: Uridine 5'-monophosphate phosphohydrolase | H2O + UMP -> Phosphate + Uridine | cytosol | 3.1.3.5 | - | -
rxn00913_c0: Guanosine 5'-monophosphate phosphohydrolase | H2O + GMP -> Phosphate + Guanosine | cytosol | 3.1.3.5 | - | -
rxn01226_c0: Guanosine ribohydrolase | H2O + Guanosine -> D-Ribose + Guanine | cytosol | 3.2.2.1 | - | -
rxn01145_c0: Thymidylate 5'-phosphohydrolase | H2O + dTMP -> Phosphate + Thymidine | cytosol | 3.1.3.5 | - | -
rxn01218_c0: 2'-Deoxycytidine 5'-monophosphate phosphohydrolase | H2O + dCMP -> Phosphate + Deoxycytidine | cytosol | 3.1.3.5 | - | -
rxn01445_c0: 2'-Deoxyguanosine 5'-monophosphate phosphohydrolase | H2O + dGMP -> Phosphate + Deoxyguanosine | cytosol | 3.1.3.5 | - | -
rxn01507_c0: 2'-Deoxyadenosine 5'-monophosphate phosphohydrolase | H2O + dAMP -> Phosphate + Deoxyadenosine | cytosol | 3.1.3.5 | - | -
rxn01521_c0: 2'-Deoxyuridine 5'-monophosphate phosphohydrolase | H2O + dUMP -> Phosphate + Deoxyuridine | cytosol | 3.1.3.5 | - | -
rxn01670_c0: Nicotinamide ribonucleotide phosphohydrolase | H2O + Nicotinamide ribonucleotide -> Phosphate + N-Ribosylnicotinamide | cytosol | 3.1.3.5 | - | -
rxn00942_c0: N-Ribosylnicotinamide ribohydrolase | H2O + N-Ribosylnicotinamide -> H+ + Nicotinamide + D-Ribose | cytosol | 3.2.2.1 | - | -
rxn15165_c0: N-ribosylnicotinamide ribohydrolase | H2O + N-Ribosylnicotinamide -> H+ + Nicotinamide + beta-D-Ribofuranose | cytosol | 3.2.2.1 | - | -
rxn02400_c0: Nicotinate D-ribonucleotide phosphohydrolase | H2O + Nicotinate ribonucleotide -> Phosphate + Nicotinate D-ribonucleoside | cytosol | 3.1.3.5 | - | -
rxn05050_c0: 5'-ribonucleotide phosphohydrolase | H2O + 5'-Ribonucleotide -> H+ + Phosphate + Ribonucleoside | cytosol | 3.1.3.5 | - | -
rxn09010_c0: 5'-nucleotidase (dIMP) | H2O + dIMP -> Phosphate + Deoxyinosine | cytosol | 3.1.3.5 | - | -
rxn11768_c0: 6-thioinosine 5'-monophosphate:NAD+ oxidoreductase | H2O + NAD + 6-Thioinosine 5'-monophosphate <-> H+ + NADH + 6-Thioxanthine 5'-monophosphate | cytosol | 1.1.1.205, 1.2.1.14 | NC_011144_1_1603178_1604617 | -